BiGGr 562_61705: Anaplerotic Reactions
Organism: Escherichia coli (genome 562.61705)
7 reactions and 10 genes.
The model file names no subsystems; reactions are grouped by the subsystem or pathway that their identifiers have in BiGG, VMH, KEGG or MetaCyc, so a group may be only a fragment of its pathway.

reaction | equation | compartment | EC | gene rule | PMID
Isocitrate lyase | isocitrate(3-) => glyoxylate + succinate(2-) | cytosol | 4.1.3.1 | FDFLGJJA_00142 | -
malate synthase | acetyl-CoA(4-) + glyoxylate + water => coenzyme A(4-) + hydron + (S)-malate(2-) | cytosol | 2.3.3.9 | FDFLGJJA_00141 or FDFLGJJA_03823 | -
malic enzyme (NAD) | (S)-malate(2-) + NAD(1-) => carbon dioxide + NADH(2-) + pyruvate | cytosol | 1.1.1.38, 1.1.1.39 | FDFLGJJA_02228 | -
malic enzyme (NADP) | (S)-malate(2-) + NADP(3-) => carbon dioxide + NADPH(4-) + pyruvate | cytosol | 1.1.1.40 | FDFLGJJA_03213 | -
inorganic triphosphatase | water + triphosphate(4-) => hydron + hydrogenphosphate + diphosphate(3-) | cytosol | 3.6.1.25 | FDFLGJJA_03242 or FDFLGJJA_03519 or FDFLGJJA_03910 | -
phosphoenolpyruvate carboxykinase | ATP(4-) + oxaloacetate(2-) => ADP(3-) + carbon dioxide + phosphonatoenolpyruvate | cytosol | 4.1.1.49 | FDFLGJJA_04253 | -
phosphoenolpyruvate carboxylase | carbon dioxide + water + phosphonatoenolpyruvate => hydron + oxaloacetate(2-) + hydrogenphosphate | cytosol | 4.1.1.31 | FDFLGJJA_00079 | -

Genes: FDFLGJJA_04253, FDFLGJJA_02228, FDFLGJJA_00142, FDFLGJJA_00079, FDFLGJJA_00141, FDFLGJJA_03823, FDFLGJJA_03213, FDFLGJJA_03242, FDFLGJJA_03519, FDFLGJJA_03910